# Cardiolipin Biosynthesis CL(10:0/14:1(11Z)/16:1(11Z)/28:0) (SMP0003554, PW004352)

Organism: Saccharomyces cerevisiae
Category: Metabolic

## Description
The biosynthesis of cardiolipin (CL) begins in the endoplasmic reticulum. Glycerone phosphate interacts with an NADPH resulting in the release of NADP and glycerol 3-phosphate. Glycerol 3-phosphate reacts with glycerol-3-phosphate O-acyltransferase resulting in the release of 1-acyl-sn-glycerol 3-phosphate (lysophosphatidic acid or LysoPA). The resulting compound reacts with an acyl-CoA via lysophosphatidate acyltransferase, resulting in the release of a phosphatidic acid (PA or 1,2-diacyl-sn-glycerol 3-phosphate). Phosphatidic acid is transported to the mitochondrial outer membrane. Once in, it gets transported into the mitochondrial inner membrane. The phosphatidic acid reacts with cytidine triphosphate through a phosphatidate cytidyltransferase resulting in the release of a CDP-diacylglycerol (CDP-DG). The resulting compound reacts with a glycerol 3-phosphate through a CDP-diacylglycerol-glycerol-3-phosphate 3-phosphatidyltransferase resulting in the release of cytidine monophosphate and phosphatidylglycerophosphate (PGP). PGP reacts with phosphatidylglycerophosphatase GEP4 resulting in the release of phosphatidylglycerol (PG). PG reacts with a CDP-DG through a cardiolipin synthase resulting in the release of CL and cytidine monophosphate. Cardiolipin remodelling begins with the removal of an acyl chain to form 1-monolysocardiolipin (1-MLCL) via the lipase Cld1p. This is followed by the enzyme Taz1p transferring an acyl chain from a phospholipid (e.g. phosphatidylcholine) to reform cardiolipin.

## Proteins
Glycerol-3-phosphate O-acyltransferase 2 (GPT2, P36148); Glycerol-3-phosphate O-acyltransferase 1 (SCT1, P32784); acyl-CoA:lyso-phospholipid acyltransferase (ALE1, Q08548); Probable 1-acyl-sn-glycerol-3-phosphate acyltransferase (SLC1, P33333); Lipase 4 (TGL4, P36165); Lysophosphatidic acid:oleoyl-CoA acyltransferase 1 (LOA1, Q06508); Lipase 5 (TGL5, Q12043); CDP-diacylglycerol--glycerol-3-phosphate 3-phosphatidyltransferase (PGS1, P25578); Phosphatidate cytidylyltransferase, mitochondrial (TAM41, P53230); Phosphatidylglycerophosphatase GEP4, mitochondrial (GEP4, P38812); Protein UPS1, mitochondrial (UPS1, Q05776); Mitochondrial distribution and morphology protein 34 (MDM34, P53083); Phosphatidate cytidylyltransferase (CDS1, P38221); Mitochondrial distribution and morphology protein 35 (MDM35, O60200); Maintenance of mitochondrial morphology protein 1 (MMM1, P41800); Mitochondrial distribution and morphology protein 10 (MDM10, P18409); Mitochondrial distribution and morphology protein 12 (MDM12, Q92328); Cardiolipin synthase (CMP-forming) (CRD1, Q07560); lipase Cldp1 (CENPK1137D_3078, N1P9W4); transacylase Taz1p (CENPK1137D_1833, N1NWI7)

## Metabolites
(2E)-Hexadecenoyl-CoA; 1-MLCL(0:0/16:0/16:0/16:0); 1-palmitoylglycerol 3-phosphate; 2-MLCL(16:0/16:0/16:0/0:0); CDP-DG(10:0/14:1(11Z)); CDP-DG(16:1(11Z)/28:0); CL(10:0/14:1(11Z)/16:1(11Z)/28:0); Coenzyme A; Cytidine monophosphate; Cytidine triphosphate; Glycerol 3-phosphate; Glycerone phosphate; Hydrogen Ion; NADP; NADPH; PA(10:0/14:1(11Z)); PG(16:0/16:0); PGP(16:0/16:0); Palmityl-CoA; Phosphate; Pyrophosphate; Water

## Reactions and transport
1. Hydrogen Ion + Glycerone phosphate + NADPH => NADP + Glycerol 3-phosphate
2. (2E)-Hexadecenoyl-CoA + Glycerol 3-phosphate => Coenzyme A + 1-palmitoylglycerol 3-phosphate; catalysed by Glycerol-3-phosphate O-acyltransferase (GPT2, SCT1)
3. Palmityl-CoA + 1-palmitoylglycerol 3-phosphate => Coenzyme A + PA(10:0/14:1(11Z)); catalysed by oleoyl-CoA: lysophosphatidate acyltransferase (LOA1, ALE1, TGL4, SLC1, TGL5)
4. Transport: PA(10:0/14:1(11Z)) [Endoplasmic Reticulum] => PA(10:0/14:1(11Z)) [Mitochondrial Outer Membrane]; transporter: ERMES COMPLEX (MMM1, MDM12, MDM10, MDM34)
5. Transport: PA(10:0/14:1(11Z)) [Mitochondrial Outer Membrane] => PA(10:0/14:1(11Z)) [Inner Membrane]; transporter: Ups1/Mdm35p heterodimer (UPS1, MDM35)
6. Cytidine triphosphate + Hydrogen Ion + PA(10:0/14:1(11Z)) => CDP-DG(10:0/14:1(11Z)) + Pyrophosphate; catalysed by Phosphatidate cytidylyltransferase (CDS1, TAM41); EC 2.7.7.41
7. CDP-DG(10:0/14:1(11Z)) + Glycerol 3-phosphate => Cytidine monophosphate + PGP(16:0/16:0) + Hydrogen Ion; catalysed by CDP-diacylglycerol--glycerol-3-phosphate 3-phosphatidyltransferase (PGS1); EC 2.7.8.5
8. Water + PGP(16:0/16:0) => PG(16:0/16:0) + Phosphate; catalysed by Phosphatidylglycerophosphatase GEP4, mitochondrial (GEP4); EC 3.1.3.27
9. PG(16:0/16:0) + CDP-DG(16:1(11Z)/28:0) => Cytidine monophosphate + Hydrogen Ion + CL(10:0/14:1(11Z)/16:1(11Z)/28:0); catalysed by Cardiolipin synthase (CMP-forming) (CRD1); EC 2.7.8.41
10. CL(10:0/14:1(11Z)/16:1(11Z)/28:0) => CL(10:0/14:1(11Z)/16:1(11Z)/28:0) (the change is not specified)
11. CL(10:0/14:1(11Z)/16:1(11Z)/28:0) => 1-MLCL(0:0/16:0/16:0/16:0); catalysed by lipase Cldp1 (CENPK1137D_3078)
12. 1-MLCL(0:0/16:0/16:0/16:0) => 2-MLCL(16:0/16:0/16:0/0:0)
13. 2-MLCL(16:0/16:0/16:0/0:0) => 2-MLCL(16:0/16:0/16:0/0:0) (the change is not specified)
14. 2-MLCL(16:0/16:0/16:0/0:0) => CL(10:0/14:1(11Z)/16:1(11Z)/28:0); catalysed by transacylase Taz1p (CENPK1137D_1833)